EMBL GEMs Aerococcus christensenii CCUG28831: genome-scale metabolic model of Aerococcus christensenii CCUG28831
Built automatically with CarveMe from the RefSeq genome (Machado et al. 2018, PMID 30192979).

The model has 836 reactions, 674 metabolites and 334 genes. Metabolites by compartment: cytosol 515, extracellular space 99, periplasm 60.
The model file names no subsystems; reactions are grouped by the subsystem or pathway that their identifiers have in BiGG, VMH, KEGG or MetaCyc, so a group may be only a fragment of its pathway.

Subsystems (reactions, genes):
- Exchange and demand reactions: 102, 0
- Cell Envelope Biosynthesis: 94, 24
- Glycerophospholipid metabolism: 71, 6
- Transport: 62, 64
- Cofactor and Prosthetic Group Biosynthesis: 61, 35
- Alternate Carbon Metabolism: 43, 29
- Nucleotide Salvage Pathway: 43, 27
- Transport, Inner Membrane: 41, 8
- Transport, extracellular: 33, 9
- Membrane Lipid Metabolism: 26, 2
- Glycolysis / Gluconeogenesis: 21, 26
- Purine and Pyrimidine Biosynthesis: 18, 18
- Methionine Metabolism: 13, 6
- Threonine and Lysine Metabolism: 12, 8
- Cysteine Metabolism: 11, 10
- Transport, Outer Membrane Porin: 11, 0
- Arginine and proline metabolism: 10, 8
- Amino acids and related molecules: 10, 5
- Folate Metabolism: 10, 7
- Pentose phosphate pathway: 10, 12
- Reactions with no subsystem: 9, 6
- Inorganic Ion Transport and Metabolism: 8, 4
- Nucleotides and nucleic acids: 7, 5
- Oxidative Phosphorylation: 6, 5
- Tyrosine, Tryptophan, and Phenylalanine Metabolism: 6, 1
- Sterol Biosynthesis: 6, 3
- Glycine and Serine Metabolism: 6, 4
- Citric Acid Cycle: 5, 2
- PHAs Metabolism: 4, 0
- Alanine and Aspartate Metabolism: 4, 4
- Fatty Acid Metabolism: 4, 0
- Pyruvate metabolism: 3, 5
- Butanoate metabolism: 3, 3
- Vitamins and Cofactor Biosynthesis: 3, 1
- Valine, leucine, and isoleucine metabolism: 3, 1
- Valine, leucine and isoleucine degradation: 3, 4
- Transport, Outer Membrane: 2, 0
- Lipids: 2, 0
- TCA cycle: 2, 2
- Histidine metabolism: 2, 2
- Aromatic Compound degradation: 2, 0
- Nucleotide Metabolism: 2, 2
- Membrane bioenergetics: 2, 1
- Sulfur metabolism: 2, 0
- Glutamate metabolism: 2, 2
- Glyoxylate and dicarboxylate metabolism: 2, 1
- Methylglyoxal Metabolism: 2, 1
- Biomass and maintenance functions: 2, 3
- Central Metabolism: 2, 2
- Amino Acid Metabolism: 2, 1
- Anaplerotic Reactions: 2, 4
- Glycine, serine, alanine, and threonine metabolism: 2, 1
- Aromatic Compounds Degradation, B Ketoadipate pathway: 1, 0
- Benzoate degradation: 1, 1
- Nucleotides: 1, 1
- Purine metabolism (De novo): 1, 2
- Secondary transporters: 1, 0
- Other Amino Acid Metabolism: 1, 1
- Pyrimidine metabolism: 1, 1
- Glycerolipid metabolism: 1, 1
- Fatty Acid Degradation: 1, 0
- Fructose and mannose metabolism: 1, 1
- Galactose metabolism: 1, 1
- Glycine, serine and threonine metabolism: 1, 0
- One carbon pool by folate: 1, 0
- Calvin cycle/Pentose phosphate pathway: 1, 0
- Starch and sucrose metabolism: 1, 2
- Nicotinate and nicotinamide metabolism: 1, 1
- Nitrogen metabolism: 1, 0
- Folate biosynthesis: 1, 0
- Pentose and glucuronate interconversions: 1, 1
- ATP-driven transport: 1, 5
- Thiamine metabolism: 1, 1
- Tryptophan metabolism: 1, 1

Biomass reaction Biomass reaction: 0.000215957 10-Formyltetrahydrofolate + 0.497466 L-Alanine + 0.000215957 S-Adenosyl-L-methionine + 0.286451 L-Arginine + 0.233442 L-Asparagine + 0.233442 L-Aspartate + 52.4155 ATP + 0.00504062 Calcium + 0.00504062 Chloride + 0.000557809 Coenzyme A + 9.68419e-05 Co2+ + 0.129292 CTP + 0.000686609 Cu2+ + 0.0886878 L-Cysteine + 0.0253397 DATP + 0.0261638 DCTP + 0.0261638 DGTP + 0.0253397 DTTP + 0.000215957 Flavin adenine dinucleotide oxidized + 0.00650293 Fe2+ + 0.00756142 Fe3+ + 0.254849 L-Glutamine + 0.254849 L-Glutamate + 0.59329 Glycine + 0.208303 GTP + 47.0666 H2O + 0.0917461 L-Histidine + 0.281354 L-Isoleucine + 0.189029 Potassium + 0.436303 L-Leucine + 0.332324 L-Lysine + 0.148832 L-Methionine + 0.00840103 Magnesium + 0.000215957 5,10-Methylenetetrahydrofolate + 0.000669178 Mn2+ + 9.68419e-05 Menaquinol 8 + 0.00177318 Nicotinamide adenine dinucleotide + 0.000432883 Nicotinamide adenine dinucleotide phosphate + 0.179414 L-Phenylalanine + 0.214074 L-Proline + 0.000215957 Pyridoxal 5'-phosphate + 0.000215957 Riboflavin + 0.208977 L-Serine + 0.004201 Sulfate + 0.000215957 5,6,7,8-Tetrahydrofolate + 0.000215957 Thiamine diphosphate + 0.245675 L-Threonine + 0.0550478 L-Tryptophan + 0.133541 L-Tyrosine + 0.0968419 Undecaprenyl-diphospho-N-acetylmuramoyl-(N-acetylglucosamine)-L-ala-D-glu-meso-2,6-diaminopimeloyl-D-ala-D-ala + 0.139553 UTP + 0.409798 L-Valine + 0.000330231 Zinc => 52.2462 ADP + 52.2462 H+ + 52.242 Phosphate + 0.749462 Diphosphate